One subsystem of Path2Models BMID000000141563, a genome-scale metabolic model of Rhodospirillum centenum (strain ATCC 51521 / SW): 3 reactions and 5 genes.
The model assigns no subsystems; reactions are grouped by the KEGG pathway of their KEGG reaction, so a group may be only a fragment of its pathway. Arrows are two-way because the pipeline did not curate directions.

- H2O + perillyl aldehyde + NAD(+) ⇌ 2 H(+) + NADH(2-) + perillate in the intracellular. Aldehyde:NAD+ oxidoreductase (EC 1.2.1.3), encoded by RC1_3767.
- 3-Hydroxy-2,6-dimethyl-5-methylene-heptanoyl-CoA ⇌ trans-2-Methyl-5-isopropylhexa-2,5-dienoyl-CoA + H2O in the intracellular. trans-2-Methyl-5-isopropylhexa-2,5-dienoyl-CoA hydro-lyase (EC 4.2.1.17), encoded by RC1_1348 or RC1_1463 or RC1_1743 or RC1_3054.
- 3-Hydroxy-2,6-dimethyl-5-methylene-heptanoyl-CoA ⇌ cis-2-Methyl-5-isopropylhexa-2,5-dienoyl-CoA + H2O in the intracellular. cis-2-Methyl-5-isopropylhexa-2,5-dienoyl-CoA hydro-lyase (EC 4.2.1.17), encoded by RC1_1348 or RC1_1463 or RC1_1743 or RC1_3054.

Genes: RC1_3767, RC1_1348, RC1_1463, RC1_1743, RC1_3054

Subsystem: Limonene and pinene degradation